Path2Models BMID000000140589: Reactions with no subsystem (part 2 of 4)
Organism: Slackia heliotrinireducens (strain ATCC 29202 / DSM 20476 / NCTC 11029 / RHS 1)
555 reactions and 357 genes.

135. MNXR61852_i, EC 6.4.1.2
   H(+) + ADP + phosphate + malonyl-CoA ⇌ acetyl-CoA(4-) + ATP + bicarbonate  (intracellular)
   Genes: MetaCyc_GH2I_109_MONOMER or MetaCyc_GH2I_112_MONOMER or MetaCyc_GH2I_798_MONOMER or MetaCyc_GH2I_113_MONOMER or MetaCyc_GH2I_799_MONOMER

136. MNXR20175_i, EC 6.3.4.14
   H(+) + a carboxylated-biotinylated [BCCP dimer] + ADP + phosphate ⇌ ATP + bicarbonate + a biotinylated [BCCP dimer]  (intracellular)
   Genes: MetaCyc_GH2I_111_MONOMER

137. MNXR6776_i, EC 4.1.1.31
   oxaloacetate + phosphate ⇌ bicarbonate + phosphoenolpyruvate  (intracellular)

138. R07641, EC 6.3.4.16, 6.3.5.5
   2 H(+) + carbamoyl phosphate(2-) + 2 ADP + phosphate ⇌ NH4(+) + 2 ATP + bicarbonate  (intracellular)
   Genes: MetaCyc_GH2I_1326_MONOMER or MetaCyc_GH2I_1443_MONOMER or MetaCyc_GH2I_1325_MONOMER

139. MNXR24226_i
   H(+) + NH4(+) ⇌ NH4(+)  (intracellular)

140. MNXR61613_i, EC 2.7.3.9
   pyruvate + 3'-phospho-L-histidine ⇌ a [protein]-L-histidine + phosphoenolpyruvate  (intracellular)
   Genes: MetaCyc_GH2I_1329_MONOMER

141. MNXR19579_i, EC 2.7.13.3
   H(+) + a protein N-phospho-L-histidine + ADP ⇌ ATP + a [protein]-L-histidine  (intracellular)
   Genes: MetaCyc_GH2I_220_MONOMER or MetaCyc_GH2I_1318_MONOMER or MetaCyc_GH2I_1928_MONOMER or MetaCyc_GH2I_2393_MONOMER or MetaCyc_GH2I_2856_MONOMER

142. MNXR22800_i
   2 a biotinylated [BCCP monomer] ⇌ a biotinylated [BCCP dimer]  (intracellular)

143. MNXR63875_i, EC 6.4.1.2
   a biotinylated [BCCP dimer] + malonyl-CoA ⇌ a carboxylated-biotinylated [BCCP dimer] + acetyl-CoA(4-)  (intracellular)
   Genes: MetaCyc_GH2I_109_MONOMER or MetaCyc_GH2I_112_MONOMER or MetaCyc_GH2I_113_MONOMER or MetaCyc_GH2I_799_MONOMER

144. MNXR61851_i, EC 2.3.1.9
   CoA + acetoacetyl-CoA ⇌ 2 acetyl-CoA(4-)  (intracellular)

145. MNXR61978_i, EC 2.3.1.48
   acetyl-CoA(4-) + MNXM94345_i ⇌ an acetylated histone + CoA  (intracellular)
   Genes: MetaCyc_GH2I_805_MONOMER

146. MNXR61853_i, EC 2.3.1.169
   CoA + a [methyl-Co(III) corrinoid Fe-S protein] + carbon monoxide ⇌ acetyl-CoA(4-) + a [Co(I) corrinoid Fe-S protein]  (intracellular)

147. MNXR20546_i, EC 2.1.1.258
   5-methyltetrahydrofolate(2-) + a [Co(I) corrinoid Fe-S protein] ⇌ (6S)-5,6,7,8-tetrahydrofolate + a [methyl-Co(III) corrinoid Fe-S protein]  (intracellular)

148. MNXR62026_i, EC 2.1.2.9
   (6S)-5,6,7,8-tetrahydrofolate + N-formylmethionyl-tRNA(fMet) ⇌ 10-formyltetrahydrofolate(2-) + L-methionyl-tRNA(fMet)  (intracellular)
   Genes: MetaCyc_GH2I_992_MONOMER

149. MNXR61995_i, EC 2.3.1.16
   CoA + 3-oxo-fatty acyl-CoA(4-) ⇌ acetyl-CoA(4-) + a 2,3,4-saturated fatty acyl CoA  (intracellular)

150. MNXR61857_i, EC 1.3.8.-
   an oxidized electron-transfer flavoprotein + a 2,3,4-saturated fatty acyl CoA ⇌ a reduced electron-transfer flavoprotein + a trans-2-enoyl-CoA  (intracellular)
   Genes: MetaCyc_GH2I_267_MONOMER or MetaCyc_GH2I_924_MONOMER or MetaCyc_GH2I_929_MONOMER or MetaCyc_GH2I_930_MONOMER

151. MNXR63112_i, EC 1.3.8.7
   an oxidized electron-transfer flavoprotein + decanoyl-CoA ⇌ a reduced electron-transfer flavoprotein + trans-dec-2-enoyl-CoA  (intracellular)
   Genes: MetaCyc_GH2I_267_MONOMER or MetaCyc_GH2I_924_MONOMER or MetaCyc_GH2I_929_MONOMER or MetaCyc_GH2I_930_MONOMER

152. MNXR62459_i, EC 1.3.8.7
   an oxidized electron-transfer flavoprotein + a medium-chain 2,3,4-saturated fatty acyl CoA ⇌ a reduced electron-transfer flavoprotein + a medium-chain trans-2,3-dehydroacyl-CoA  (intracellular)
   Genes: MetaCyc_GH2I_267_MONOMER or MetaCyc_GH2I_924_MONOMER or MetaCyc_GH2I_929_MONOMER or MetaCyc_GH2I_930_MONOMER

153. MNXR20333_i, EC 4.2.1.17, 4.2.1.74
   H2O + a trans-2-enoyl-CoA ⇌ a (3S)-3-hydroxyacyl-CoA  (intracellular)
   Genes: MetaCyc_GH2I_265_MONOMER

154. MNXR61444_i, EC 1.1.1.211, 1.1.1.35
   H(+) + NADH(2-) + 3-oxo-fatty acyl-CoA(4-) ⇌ a (3S)-3-hydroxyacyl-CoA + NAD(+)  (intracellular)
   Genes: MetaCyc_GH2I_265_MONOMER

155. MNXR20609_i, EC 5.1.2.3
   a (3R)-3-hydroxyacyl-CoA ⇌ a (3S)-3-hydroxyacyl-CoA  (intracellular)
   Genes: MetaCyc_GH2I_265_MONOMER

156. MNXR23951_i, EC 1.3.1.9
   H(+) + NADH(2-) + a trans-Δ2-decenoyl-[acp] ⇌ a decanoyl-[acp] + NAD(+)  (intracellular)

157. MNXR37883_i, EC 2.3.1.41
   CO(2) + a 3-oxo-dodecanoyl-[acp] + holo-[acyl-carrier protein] ⇌ a decanoyl-[acp] + a malonyl-[acp]  (intracellular)

158. MNXR63795_i, EC 2.3.1.41
   H(+) + a decanoyl-[acp] + malonyl-CoA ⇌ CoA + CO(2) + a 3-oxo-dodecanoyl-[acp]  (intracellular)
   Genes: MetaCyc_GH2I_108_MONOMER

159. MNXR23874_i, EC 1.1.1.100
   H(+) + NADPH + a 3-oxo-dodecanoyl-[acp] ⇌ a (R)-3-hydroxydodecanoyl-[acp] + NADP(+)  (intracellular)

160. MNXR23875_i, EC 4.2.1.59
   H2O + a trans dodec-2-enoyl-[acp] ⇌ a (R)-3-hydroxydodecanoyl-[acp]  (intracellular)

161. MNXR23894_i
   H(+) + a cis-vaccen-2-enoyl-[acp] + NADPH ⇌ a cis-vaccenoyl-[acp] + NADP(+)  (intracellular)

162. MNXR37890_i, EC 3.1.2.14
   H(+) + cis-vaccenate + holo-[acyl-carrier protein] ⇌ a cis-vaccenoyl-[acp] + H2O  (intracellular)

163. MNXR1262_i
   H(+) + cobalt-precorrin-6A + NADPH ⇌ cobalt-precorrin-6B + NADP(+)  (intracellular)
   Genes: MetaCyc_GH2I_2121_MONOMER

164. MNXR17541_i, EC 2.1.1.-
   H(+) + S-adenosyl-L-homocysteine + cobalt-precorrin-7 ⇌ S-adenosyl-L-methionine + cobalt-precorrin-6B  (intracellular)

165. MNXR9219_i, EC 2.1.1.196
   2 H(+) + S-adenosyl-L-methionine + cobalt-precorrin-7 ⇌ CO(2) + S-adenosyl-L-homocysteine + cobalt-precorrin-8x  (intracellular)

166. MNXR37818_i
   cobalt-precorrin-8x ⇌ cobyrinate  (intracellular)
   Genes: MetaCyc_GH2I_2114_MONOMER

167. MNXR63614_i, EC 6.3.5.11
   2 H2O + 2 ATP + 2 L-glutamine zwitterion + cobyrinate ⇌ 3 H(+) + 2 ADP + 2 L-glutamate + 2 phosphate + cob(II)yrinic acid a,c diamide(4-)  (intracellular)
   Genes: MetaCyc_GH2I_2119_MONOMER

168. MNXR62101_i, EC 1.16.8.1
   3 H(+) + flavin mononucleotide + 2 cob(I)yrinate a,c-diamide ⇌ FMNH2 + 2 cob(II)yrinic acid a,c diamide(4-)  (intracellular)

169. MNXR23444_i, EC 1.14.99.40
   H(+) + NADH(2-) + FMNH2 + dioxygen ⇌ 5,6-dimethylbenzimidazole + D-erythrose 4-phosphate(2-) + unknown + NAD(+)  (intracellular)

170. MNXR23950_i, EC 1.3.1.9
   H(+) + NADH(2-) + a trans oct-2-enoyl-[acp] ⇌ an octanoyl-[acp] + NAD(+)  (intracellular)

171. MNXR63794_i, EC 2.3.1.41
   H(+) + an octanoyl-[acp] + malonyl-CoA ⇌ CoA + CO(2) + a 3-oxo-decanoyl-[acp]  (intracellular)
   Genes: MetaCyc_GH2I_108_MONOMER

172. MNXR37882_i, EC 2.3.1.41
   CO(2) + a 3-oxo-decanoyl-[acp] + holo-[acyl-carrier protein] ⇌ an octanoyl-[acp] + a malonyl-[acp]  (intracellular)

173. MNXR64009_i, EC 2.3.1.41
   a cis-delta17-C36:1-[acp] + a malonyl-[acp] ⇌ a cis-delta19-3-oxo-C38:1-[acp] + CO(2) + holo-[acyl-carrier protein]  (intracellular)
   Genes: MetaCyc_GH2I_108_MONOMER

174. MNXR64012_i, EC 1.1.1.100
   H(+) + a cis-delta19-3-oxo-C38:1-[acp] + NADPH ⇌ a cis-delta19-3-hydroxyC38:1-[acp] + NADP(+)  (intracellular)

175. MNXR20967_i, EC 1.3.1.10
   H(+) + a trans-Δ3-cis-Δ7-tetradecenoyl-[acp] + NADPH ⇌ a cis-Δ7-tetradecenoyl-[acp] + NADP(+)  (intracellular)

176. MNXR37316_i, EC 2.3.1.41
   a 3-oxo-cis-Δ9-hexadecenoyl-[acp] + CO(2) + holo-[acyl-carrier protein] ⇌ a cis-Δ7-tetradecenoyl-[acp] + a malonyl-[acp]  (intracellular)

177. MNXR64020_i, EC 2.3.1.41
   a cis-delta11-3-oxo-C30:1-[acp] + CO(2) + holo-[acyl-carrier protein] ⇌ a cis-delta9-C28:1-[acp] + a malonyl-[acp]  (intracellular)
   Genes: MetaCyc_GH2I_108_MONOMER

178. MNXR64045_i, EC 2.3.1.41
   a cis-delta5-C24:1-[acp] + a malonyl-[acp] ⇌ a cis-delta7-3-oxo-C26:1-[acp] + CO(2) + holo-[acyl-carrier protein]  (intracellular)
   Genes: MetaCyc_GH2I_108_MONOMER

179. MNXR64052_i, EC 1.1.1.100
   H(+) + a cis-delta7-3-oxo-C26:1-[acp] + NADPH ⇌ a cis-delta7-3-hydroxyC26:1-[acp] + NADP(+)  (intracellular)

180. MNXR20971_i, EC 1.3.1.10
   H(+) + a trans-Δ3-cis-Δ9-hexadecenoyl-[acp] + NADPH ⇌ NADP(+) + a palmitoleoyl-[acp]  (intracellular)

181. MNXR36778_i, EC 2.3.1.179
   a 3-oxo-cis-vaccenoyl-[acp] + CO(2) + holo-[acyl-carrier protein] ⇌ a palmitoleoyl-[acp] + a malonyl-[acp]  (intracellular)

182. MNXR37888_i, EC 3.1.2.14
   H2O + a palmitoleoyl-[acp] ⇌ H(+) + holo-[acyl-carrier protein] + palmitoleate  (intracellular)

183. MNXR64034_i, EC 2.3.1.41
   a cis-delta11-C30:1-[acp] + a malonyl-[acp] ⇌ a cis-delta13-3-oxo-C32:1-[acp] + CO(2) + holo-[acyl-carrier protein]  (intracellular)
   Genes: MetaCyc_GH2I_108_MONOMER

184. MNXR64039_i, EC 1.1.1.100
   H(+) + a cis-delta13-3-oxo-C32:1-[acp] + NADPH ⇌ a cis-delta13-3-hydroxyC32:1-[acp] + NADP(+)  (intracellular)

185. MNXR62989_i, EC 1.1.1.100
   H(+) + NADPH + 3-oxo-docosapentaenoyl-CoA ⇌ NADP(+) + 3-hydroxy-docosapentaenoyl-CoA  (intracellular)
   Genes: MetaCyc_GH2I_107_MONOMER

186. MNXR21506_i, EC 1.1.1.100
   H(+) + a 3-oxo-glutaryl-[acp] methyl ester + NADPH ⇌ a 3R-hydroxyglutaryl-[acp] methyl ester + NADP(+)  (intracellular)
   Genes: MetaCyc_GH2I_107_MONOMER

187. MNXR19616_i, EC 1.1.1.100
   H(+) + NADPH + a 3-oxoacyl-[acp] ⇌ NADP(+) + a (3R)-3-hydroxyacyl-[acyl-carrier protein]  (intracellular)
   Genes: MetaCyc_GH2I_107_MONOMER

188. MNXR19611_i, EC 4.2.1.59
   H2O + a trans-2-enoyl-[acyl-carrier protein] ⇌ a (3R)-3-hydroxyacyl-[acyl-carrier protein]  (intracellular)

189. MNXR23888_i, EC 1.1.1.100
   H(+) + a 3-oxo-petroslinoyl-[acp] + NADPH ⇌ a (R)-3-hydroxypetroselinoyl-[acp] + NADP(+)  (intracellular)

190. MNXR64051_i, EC 1.1.1.100
   H(+) + a cis-delta15-3-oxo-C34:1-[acp] + NADPH ⇌ a cis-delta15-3-hydroxyC34:1-[acp] + NADP(+)  (intracellular)

191. MNXR64059_i, EC 1.1.1.100
   H(+) + a cis,cis-delta19,37-3-oxo-C56:2-[acp] + NADPH ⇌ a cis,cis-delta19,37-3-hydroxy-C56:2-[acp] + NADP(+)  (intracellular)
   Genes: MetaCyc_GH2I_107_MONOMER

192. MNXR64065_i, EC 1.1.1.100
   H(+) + a cis,cis-delta15,27-3-oxo-C46:2-[acp] + NADPH ⇌ a cis,cis-delta15,27-3-hydroxyC46:2-[acp] + NADP(+)  (intracellular)
   Genes: MetaCyc_GH2I_107_MONOMER

193. MNXR64073_i, EC 1.1.1.100
   H(+) + a cis,cis-delta9,27-3-oxo-C46:2-[acp] + NADPH ⇌ a cis,cis-delta9,27-3-hydroxyC46:2-[acp] + NADP(+)  (intracellular)
   Genes: MetaCyc_GH2I_107_MONOMER

194. MNXR23878_i, EC 1.1.1.100
   H(+) + NADPH + a 3-oxo-myristoyl-[acp] ⇌ NADP(+) + an (3R)-3-hydroxymyristoyl-[acp]  (intracellular)

195. MNXR23879_i, EC 4.2.1.59
   H2O + a trans tetradec-2-enoyl-[acp] ⇌ an (3R)-3-hydroxymyristoyl-[acp]  (intracellular)

196. MNXR24130_i, EC 1.1.1.100
   H(+) + a 3-oxo-cis-Δ5-dodecenoyl-[acp] + NADPH ⇌ a 3R-hydroxy cis Δ5-dodecenoyl-[acp] + NADP(+)  (intracellular)
   Genes: MetaCyc_GH2I_107_MONOMER

197. MNXR24131_i, EC 4.2.1.59
   a trans-Δ3-cis-Δ5-dodecenoyl-[acp] + H2O ⇌ a 3R-hydroxy cis Δ5-dodecenoyl-[acp]  (intracellular)

198. MNXR64011_i, EC 1.1.1.100
   H(+) + a cis,cis-delta13,31-3-oxo-C50:2-[acp] + NADPH ⇌ a cis,cis-delta13,31-3-hydroxy C50:2-[acp] + NADP(+)  (intracellular)
   Genes: MetaCyc_GH2I_107_MONOMER

199. MNXR24442_i, EC 1.1.1.100
   NADPH + a 3-oxo-behenoyl-[acp] ⇌ NADP(+) + a (R)-3-hydroxybehenoyl-[acp]  (intracellular)
   Genes: MetaCyc_GH2I_107_MONOMER

200. MNXR23868_i, EC 1.1.1.100
   H(+) + NADPH + a 3-oxo-octanoyl-[acp] ⇌ a (R)-3-hydroxyoctanoyl-[acp] + NADP(+)  (intracellular)

201. MNXR20007_i, EC 4.2.1.59
   H2O + a trans oct-2-enoyl-[acp] ⇌ a (R)-3-hydroxyoctanoyl-[acp]  (intracellular)

202. MNXR64037_i, EC 1.1.1.100
   H(+) + a cis,cis-delta9,21-3-oxo-C40:2-[acp] + NADPH ⇌ a cis,cis-delta9,21-3-hydroxyC40:2-[acp] + NADP(+)  (intracellular)
   Genes: MetaCyc_GH2I_107_MONOMER

203. MNXR23871_i, EC 1.1.1.100
   H(+) + NADPH + a 3-oxo-decanoyl-[acp] ⇌ NADP(+) + an (R)-3-hydroxydecanoyl-[acp]  (intracellular)

204. MNXR20342_i, EC 4.2.1.59
   H2O + a trans-Δ2-decenoyl-[acp] ⇌ an (R)-3-hydroxydecanoyl-[acp]  (intracellular)

205. MNXR64025_i, EC 1.1.1.100
   H(+) + a cis,cis-delta17,35-3-oxo-C54:2-[acp] + NADPH ⇌ a cis,cis-delta17,35-3-hydroxyC54:2-[acp] + NADP(+)  (intracellular)
   Genes: MetaCyc_GH2I_107_MONOMER

206. MNXR64058_i, EC 1.1.1.100
   H(+) + a cis,cis-delta5,17-3-oxo-C36:2-[acp] + NADPH ⇌ a cis,cis-delta5,17-3-hydroxyC36:2[acp] + NADP(+)  (intracellular)
   Genes: MetaCyc_GH2I_107_MONOMER

207. MNXR64075_i, EC 1.1.1.100
   H(+) + a cis,cis-delta11,23-3-oxo-C42:2-[acp] + NADPH ⇌ a cis,cis-delta11,23-3-hydroxyC42:2-[acp] + NADP(+)  (intracellular)
   Genes: MetaCyc_GH2I_107_MONOMER

208. MNXR23861_i, EC 1.1.1.100
   H(+) + NADPH + an acetoacetyl-[acp] ⇌ NADP(+) + a (R)-3-hydroxybutanoyl-[acp]  (intracellular)
   Genes: MetaCyc_GH2I_107_MONOMER

209. MNXR20006_i, EC 4.2.1.59
   H2O + a crotonyl-[acp] ⇌ a (R)-3-hydroxybutanoyl-[acp]  (intracellular)

210. MNXR62733_i, EC 1.1.1.100
   H(+) + NADPH + 3-oxo-eicosatrienoyl-CoA ⇌ NADP(+) + 3-hydroxy-eicosatrienoyl-CoA  (intracellular)
   Genes: MetaCyc_GH2I_107_MONOMER

211. MNXR23864_i, EC 1.1.1.100
   H(+) + NADPH + a 3-oxo-hexanoyl-[acp] ⇌ an (R)-3-hydroxyhexanoyl-[acp] + NADP(+)  (intracellular)

212. MNXR23865_i, EC 4.2.1.59
   H2O + a trans hex-2-enoyl-[acp] ⇌ an (R)-3-hydroxyhexanoyl-[acp]  (intracellular)

213. MNXR20969_i, EC 1.1.1.100
   H(+) + a 3-oxo-cis-Δ9-hexadecenoyl-[acp] + NADPH ⇌ a 3R-hydroxy cis Δ9-hexadecenoyl-[acp] + NADP(+)  (intracellular)

214. MNXR20970_i, EC 4.2.1.59
   a 3R-hydroxy cis Δ9-hexadecenoyl-[acp] ⇌ a trans-Δ3-cis-Δ9-hexadecenoyl-[acp] + H2O  (intracellular)

215. MNXR62742_i, EC 1.1.1.100
   H(+) + NADPH + a 3-oxo-docosapentaenoyl [acp] ⇌ NADP(+) + 3R-hydroxy-docosapentaenoyl [acp]  (intracellular)

216. MNXR64056_i, EC 1.1.1.100
   H(+) + a cis,cis-delta7,25-3-oxo-C44:2-[acp] + NADPH ⇌ a cis,cis-delta7,25-3-hydroxyC44:2-[acp] + NADP(+)  (intracellular)
   Genes: MetaCyc_GH2I_107_MONOMER

217. MNXR64080_i, EC 1.1.1.100
   H(+) + a cis-delta5-3-oxo-C24:1-[acp] + NADPH ⇌ a cis-delta5-3-hydroxyC24:1-[acp] + NADP(+)  (intracellular)

218. MNXR23932_i, EC 1.1.1.100
   H(+) + a 3-oxo-stearoyl-[acp] + NADPH ⇌ a (R)-3-hydroxystearoyl-[acp] + NADP(+)  (intracellular)

219. MNXR23933_i, EC 4.2.1.59
   a trans-octadec-2-enoyl-[acp] + H2O ⇌ a (R)-3-hydroxystearoyl-[acp]  (intracellular)

220. MNXR64017_i, EC 1.1.1.100
   H(+) + a cis,cis-delta15,33-3-oxo-C52:2-[acp] + NADPH ⇌ a cis,cis-delta15,33-3-hydroxy C52:2-[acp] + NADP(+)  (intracellular)
   Genes: MetaCyc_GH2I_107_MONOMER

221. MNXR64024_i, EC 1.1.1.100
   H(+) + a cis,cis-delta5,23-3-oxo-C42:2-[acp] + NADPH ⇌ a cis,cis-delta5,23-3-hydroxyC42:2-[acp] + NADP(+)  (intracellular)
   Genes: MetaCyc_GH2I_107_MONOMER

222. MNXR64091_i, EC 1.1.1.100
   H(+) + a cis,cis-delta19,31-3-oxo-C50:2-[acp] + NADPH ⇌ a cis,cis-delta19,31-3-hydroxyC50:2-[acp] + NADP(+)  (intracellular)
   Genes: MetaCyc_GH2I_107_MONOMER

223. MNXR21510_i, EC 1.1.1.100
   H(+) + a 3-oxo-pimelyl-[acp] methyl ester + NADPH ⇌ a 3R-hydroxypimelyl-[acp] methyl ester + NADP(+)  (intracellular)

224. MNXR64040_i, EC 1.1.1.100
   H(+) + a cis,cis-delta7,19-3-oxo-C38:2-[acp] + NADPH ⇌ a cis,cis-delta7,19-3-hydroxyC38:2-[acp] + NADP(+)  (intracellular)
   Genes: MetaCyc_GH2I_107_MONOMER

225. MNXR64074_i, EC 1.1.1.100
   H(+) + a cis,cis-delta21,39-3-oxo-C58:2-[acp] + NADPH ⇌ a cis,cis-delta21,39-3-hydroxyC58:2-[acp] + NADP(+)  (intracellular)
   Genes: MetaCyc_GH2I_107_MONOMER

226. MNXR64085_i, EC 1.1.1.100
   H(+) + a cis,cis-delta11,29-3-oxo-C48:2-[acp] + NADPH ⇌ a cis,cis-delta11,29-3-hydroxy C48:2-[acp] + NADP(+)  (intracellular)
   Genes: MetaCyc_GH2I_107_MONOMER

227. MNXR22677_i
   H(+) + N-acetyl-L-2-aminoadipate 6-phosphate + NADPH ⇌ N-acetyl-L-2-aminoadipate semialdehyde + NADP(+) + phosphate  (intracellular)
   Genes: MetaCyc_GH2I_2201_MONOMER

228. MNXR32099_i, EC 1.3.1.54
   H(+) + NADPH + precorrin-6A ⇌ NADP(+) + precorrin-6B  (intracellular)
   Genes: MetaCyc_GH2I_2121_MONOMER

229. MNXR20965_i, EC 1.1.1.100
   H(+) + a 3-oxo-cis-Δ7-tetradecenoyl-[acp] + NADPH ⇌ a 3R-hydroxy cis Δ7-tetradecenoyl-[acp] + NADP(+)  (intracellular)
   Genes: MetaCyc_GH2I_107_MONOMER

230. MNXR20966_i, EC 4.2.1.59
   a 3R-hydroxy cis Δ7-tetradecenoyl-[acp] ⇌ a trans-Δ3-cis-Δ7-tetradecenoyl-[acp] + H2O  (intracellular)

231. MNXR23892_i, EC 1.1.1.100
   H(+) + a 3-oxo-cis-vaccenoyl-[acp] + NADPH ⇌ a (R)-3-hydroxy-cis-vaccenoyl-[acp] + NADP(+)  (intracellular)

232. MNXR23893_i, EC 4.2.1.59
   a (R)-3-hydroxy-cis-vaccenoyl-[acp] ⇌ a cis-vaccen-2-enoyl-[acp] + H2O  (intracellular)

233. MNXR64031_i, EC 1.1.1.100
   H(+) + a cis,cis-delta13,25-3-oxo-C44:2-[acp] + NADPH ⇌ a cis,cis-delta13,25-3-hydroxyC44:2-[acp] + NADP(+)  (intracellular)
   Genes: MetaCyc_GH2I_107_MONOMER

234. MNXR64043_i, EC 1.1.1.100
   H(+) + a cis-delta21-3-oxo-C40:1-[acp] + NADPH ⇌ a cis-delta21-3-hydroxyC40:1-[acp] + NADP(+)  (intracellular)

235. MNXR23882_i, EC 1.1.1.100
   H(+) + NADPH + a 3-oxo-palmitoyl-[acp] ⇌ an (R)-3-hydroxypalmitoyl-[acp] + NADP(+)  (intracellular)

236. MNXR20008_i, EC 4.2.1.59
   H2O + a trans hexadecenoyl-[acp] ⇌ an (R)-3-hydroxypalmitoyl-[acp]  (intracellular)

237. MNXR64021_i, EC 1.1.1.100
   H(+) + a cis-delta11-3-oxo-C30:1-[acp] + NADPH ⇌ a cis-delta11-3-hydroxyC30:1-[acp] + NADP(+)  (intracellular)

238. MNXR64035_i, EC 1.1.1.100
   H(+) + a cis-delta9-3-oxo-C28:1-[acp] + NADPH ⇌ a cis-delta9-3-hydroxyC28:1-[acp] + NADP(+)  (intracellular)

239. MNXR64079_i, EC 1.1.1.100
   H(+) + a cis,cis-delta17,29-3-oxo-C48:2-[acp] + NADPH ⇌ a cis,cis-delta17,29-3-hydroxyC48:2-[acp] + NADP(+)  (intracellular)
   Genes: MetaCyc_GH2I_107_MONOMER

240. RXN-14014
   (S)-2,3,4,5-tetrahydrodipicolinate(2-) + NADP(+) + H2O ⇌ (4S)-4-hydroxy-2,3,4,5-tetrahydro-(2S)-dipicolinate + NADPH + H(+)  (intracellular)
   Genes: MetaCyc_GH2I_2816_MONOMER

241. MNXR37828_i, EC 1.14.13.-
   3 H(+) + NADP(+) + divinyl protochlorophyllide a ⇌ NADPH + 131-oxo-magnesium-protoporphyrin IX 13-monomethyl ester  (intracellular)

242. MNXR37827_i, EC 1.14.13.-
   3 H(+) + NADP(+) + 131-oxo-magnesium-protoporphyrin IX 13-monomethyl ester ⇌ NADPH + 131-hydroxy-magnesium-protoporphyrin IX 13-monomethyl ester  (intracellular)

243. MNXR52397_i, EC 1.14.13.-
   H2O + NADPH + magnesium-protoporphyrin IX 13-monomethyl ester ⇌ 3 H(+) + NADP(+) + 131-hydroxy-magnesium-protoporphyrin IX 13-monomethyl ester  (intracellular)

244. RXN-13824
   precorrin-6B + S-adenosyl-L-methionine ⇌ precorrin-7: C44H52N4O14 + S-adenosyl-L-homocysteine + CO(2) + 3 H(+)  (intracellular)
   Genes: MetaCyc_GH2I_2120_MONOMER

245. MNXR37816_i, EC 2.1.1.131
   H(+) + S-adenosyl-L-methionine + cobalt-precorrin-3 ⇌ S-adenosyl-L-homocysteine + cobalt-precorrin-4  (intracellular)
   Genes: MetaCyc_GH2I_2122_MONOMER

246. MNXR37817_i, EC 2.1.1.133
   S-adenosyl-L-homocysteine + cobalt-precorrin-5A ⇌ S-adenosyl-L-methionine + cobalt-precorrin-4  (intracellular)
   Genes: MetaCyc_GH2I_2122_MONOMER

247. MNXR37815_i, EC 2.1.1.151
   H(+) + S-adenosyl-L-homocysteine + cobalt-precorrin-3 ⇌ S-adenosyl-L-methionine + cobalt-precorrin-2  (intracellular)
   Genes: MetaCyc_GH2I_2485_MONOMER

248. MNXR63613_i, EC 4.99.1.3
   4 H(+) + cobalt-precorrin-2 ⇌ precorrin-2(7-) + Co(2+)  (intracellular)
   Genes: MetaCyc_GH2I_2482_MONOMER

249. MNXR4115_i, EC 2.1.1.130
   H(+) + precorrin-3A(7-) + S-adenosyl-L-homocysteine ⇌ S-adenosyl-L-methionine + precorrin-2(7-)  (intracellular)
   Genes: MetaCyc_GH2I_2485_MONOMER

250. S-adenosyl-L-methionine:tRNA 5-methylaminomethyl-2-thiouridine methyltransferase, EC 2.1.1.61
   H(+) + S-adenosyl-L-homocysteine + tRNA containing 5-methylaminomethyl-2-thiouridylate ⇌ S-adenosyl-L-methionine + a tRNA containing 5-aminomethyl-2-thiouridine  (intracellular)
   Genes: MetaCyc_GH2I_483_MONOMER

251. MNXR24116_i
   H(+) + S-adenosyl-L-homocysteine + a [protein]-N5-methyl-L-glutamine ⇌ S-adenosyl-L-methionine + a [protein]-L-glutamine  (intracellular)
   Genes: MetaCyc_GH2I_1427_MONOMER

252. MNXR710_i, EC 2.1.1.163
   H(+) + S-adenosyl-L-homocysteine + menaquinol-8 ⇌ S-adenosyl-L-methionine + 2-demethylmenaquinol-8  (intracellular)
   Genes: MetaCyc_GH2I_152_MONOMER

253. MNXR55224_i, EC 2.5.1.74
   H(+) + 1,4-dihydroxy-2-naphthoate + all-trans-Octaprenyl diphosphate ⇌ diphosphate(3-) + CO(2) + 2-demethylmenaquinol-8  (intracellular)
   Genes: MetaCyc_GH2I_1352_MONOMER

254. R03758, EC 1.1.1.103
   2 H(+) + L-2-amino-3-oxobutanoate ⇌ ammonioacetone + CO(2)  (intracellular)

255. MNXR19259_i, EC 1.2.3.13
   2 H(+) + 3-(4-hydroxyphenyl)pyruvate + dioxygen ⇌ CO(2) + H2O + 4-hydroxyphenylacetate  (intracellular)

256. MNXR63788_i, EC 2.3.1.41
   H(+) + a palmitoyl-[acp] + malonyl-CoA ⇌ a 3-oxo-stearoyl-[acp] + CoA + CO(2)  (intracellular)
   Genes: MetaCyc_GH2I_108_MONOMER

257. RXN3O-1803
   a palmitoyl-[acp] + a malonyl-[acp] ⇌ a 3-oxo-stearoyl-[acp] + CO(2) + holo-[acyl-carrier protein]  (intracellular)

258. MNXR64047_i, EC 2.3.1.41
   a cis-delta13-C32:1-[acp] + a malonyl-[acp] ⇌ a cis-delta15-3-oxo-C34:1-[acp] + CO(2) + holo-[acyl-carrier protein]  (intracellular)
   Genes: MetaCyc_GH2I_108_MONOMER

259. MNXR37887_i, EC 3.1.2.14
   H2O + a palmitoyl-[acp] ⇌ H(+) + palmitate + holo-[acyl-carrier protein]  (intracellular)

260. MNXR64038_i, EC 2.3.1.41
   a cis-docos-3-enoyl-[acp] + a malonyl-[acp] ⇌ a cis-delta5-3-oxo-C24:1-[acp] + CO(2) + holo-[acyl-carrier protein]  (intracellular)
   Genes: MetaCyc_GH2I_108_MONOMER

261. MNXR37881_i, EC 2.3.1.41
   CO(2) + a 3-oxo-octanoyl-[acp] + holo-[acyl-carrier protein] ⇌ a malonyl-[acp] + a hexanoyl-[acp]  (intracellular)

262. MNXR24531_i, EC 2.3.1.41
   CoA + CO(2) + a 3-oxo-behenoyl-[acp] ⇌ icosanoyl-CoA(4-) + a malonyl-[acp]  (intracellular)
   Genes: MetaCyc_GH2I_108_MONOMER

263. MNXR61508_i, EC 2.3.1.41
   CO(2) + a 3-oxoacyl-[acp] + holo-[acyl-carrier protein] ⇌ a malonyl-[acp] + acyl-[acyl-carrier protein]  (intracellular)
   Genes: MetaCyc_GH2I_108_MONOMER

264. MNXR47463_i, EC 2.3.1.41
   CO(2) + an acetoacetyl-[acp] + holo-[acyl-carrier protein] ⇌ acetyl-[acyl-carrier protein] + a malonyl-[acp]  (intracellular)

265. MNXR62388_i, EC 2.3.1.180
   a 3-oxo-glutaryl-[acp] methyl ester + CoA + CO(2) ⇌ a malonyl-[acp] + malonyl-CoA methyl ester  (intracellular)

266. MNXR64018_i, EC 2.3.1.41
   a cis-delta19-C38:1-[acp] + a malonyl-[acp] ⇌ a cis-delta21-3-oxo-C40:1-[acp] + CO(2) + holo-[acyl-carrier protein]  (intracellular)

267. MNXR37880_i, EC 2.3.1.41
   CO(2) + a 3-oxo-hexanoyl-[acp] + holo-[acyl-carrier protein] ⇌ a butyryl-[acp] + a malonyl-[acp]  (intracellular)

268. MNXR23948_i, EC 1.3.1.9
   H(+) + NADH(2-) + a crotonyl-[acp] ⇌ a butyryl-[acp] + NAD(+)  (intracellular)

269. MNXR63792_i, EC 2.3.1.41
   H(+) + a butyryl-[acp] + malonyl-CoA ⇌ CoA + CO(2) + a 3-oxo-hexanoyl-[acp]  (intracellular)
   Genes: MetaCyc_GH2I_108_MONOMER

270. MNXR22038_i
   H(+) + a reduced hydrogenase 3 + CO(2) ⇌ an oxidized hydrogenase 3 + formate  (intracellular)
   Genes: MetaCyc_GH2I_2183_MONOMER or MetaCyc_GH2I_2528_MONOMER

271. MNXR62576_i
   2 H(+) + a reduced hydrogenase 3 ⇌ an oxidized hydrogenase 3 + H2  (intracellular)
   Genes: MetaCyc_GH2I_1293_MONOMER

272. Formyl-L-methionyl peptide amidohydrolase, EC 3.5.1.88
   H2O + formyl-L-methionyl peptide ⇌ H(+) + formate + methionyl peptide  (intracellular)
   Genes: MetaCyc_GH2I_991_MONOMER

273. MNXR22734_i, EC 6.3.4.3
   ADP + an N10-formyl-tetrahydrofolate + phosphate ⇌ a tetrahydrofolate-glutamate + ATP + formate  (intracellular)
   Genes: MetaCyc_GH2I_2100_MONOMER or MetaCyc_GH2I_2491_MONOMER

274. GTP 7,8-8,9-dihydrolase, EC 3.5.4.16
   H2O + GTP ⇌ H(+) + formate + 7,8-dihydroneopterin 3'-triphosphate(4-)  (intracellular)
   Genes: MetaCyc_GH2I_164_MONOMER or MetaCyc_GH2I_165_MONOMER or MetaCyc_GH2I_2093_MONOMER or MetaCyc_GH2I_2488_MONOMER

275. MNXR19949_i, EC 3.5.1.27
   an N-formyl-L-methionyl-tRNAmet + H2O ⇌ a L-methionylaminoacyl-tRNA + formate  (intracellular)
   Genes: MetaCyc_GH2I_659_MONOMER or MetaCyc_GH2I_2232_MONOMER

276. glycinamide ribonucleotide transformylase, EC 2.1.2.-
   H(+) + N(2)-formyl-N(1)-(5-phospho-D-ribosyl)glycinamide(2-) + ADP + phosphate ⇌ ATP + formate + N(1)-(5-phospho-D-ribosyl)glycinamide(1-)  (intracellular)
   Genes: MetaCyc_GH2I_178_MONOMER

277. MNXR20824_i, EC 3.5.4.n2
   H2O + GTP ⇌ H(+) + diphosphate(3-) + 7,8-dihydro-D-neopterin 2',3'-cyclic phosphate(1-) + formate  (intracellular)
   Genes: MetaCyc_GH2I_164_MONOMER or MetaCyc_GH2I_165_MONOMER

278. MNXR24304_i, EC 2.1.3.-
   diphosphate(3-) + AMP + MONOMER0-4166 + phosphate ⇌ carbamoyl phosphate(2-) + EG10487-MONOMER + ATP  (intracellular)
   Genes: MetaCyc_GH2I_54_MONOMER

279. Carbamoyl-phosphate:putrescine carbamoyltransferase, EC 2.1.3.6
   H(+) + N-carbamoylputrescinium(1+) + phosphate ⇌ putrescine + carbamoyl phosphate(2-)  (intracellular)
   Genes: MetaCyc_GH2I_1256_MONOMER

280. MNXR24017_i, EC 2.7.7.73
   diphosphate(3-) + a carboxy-adenylated-[ThiS sulfur-carrier protein] ⇌ a ThiS sulfur-carrier protein + ATP  (intracellular)

281. MNXR24802_i, EC 2.8.1.10
   2-iminoacetate + 1-deoxy-D-xylulose 5-phosphate(2-) + a thiocarboxy-adenylated-[ThiS-Protein] ⇌ a ThiS sulfur-carrier protein + 2 H2O + (R,Z)- 2-(2-carboxy-4-methylthiazol-5(2H)-ylidene)ethyl phosphate  (intracellular)

282. MNXR62077_i, EC 6.2.1.17
   diphosphate(3-) + AMP + propanoyl-CoA ⇌ CoA + ATP + propionate  (intracellular)
   Genes: MetaCyc_GH2I_1758_MONOMER

283. MNXR63935_i, EC 2.5.1.75
   Dimethylallyl diphosphate + polynucleotide ⇌ diphosphate(3-) + a tRNA containing N6-dimethylallyladenosine  (intracellular)
   Genes: MetaCyc_GH2I_1081_MONOMER

284. MNXR62670_i, EC 6.2.1.3
   2 H(+) + 3-oxocholest-4-en-26-oate + CoA + ATP ⇌ diphosphate(3-) + AMP + 3-oxocholest-4-en-26-oyl-CoA  (intracellular)
   Genes: MetaCyc_GH2I_114_MONOMER or MetaCyc_GH2I_1735_MONOMER or MetaCyc_GH2I_1758_MONOMER

285. MNXR22341_i, EC 6.2.1.3
   diphosphate(3-) + AMP + 3-[(3aS,4S,7aS)-7a-methyl-1,5-dioxo-octahydro-1H-inden-4-yl]propanoyl-CoA ⇌ CoA + ATP + 9,17-dioxo-1,2,3,4,10,19-hexanorandrostan-5-oate  (intracellular)
   Genes: MetaCyc_GH2I_114_MONOMER or MetaCyc_GH2I_1735_MONOMER or MetaCyc_GH2I_1758_MONOMER

286. RXN66-484
   pristanate + CoA + ATP ⇌ pristanoyl-CoA + diphosphate(3-) + AMP  (intracellular)
   Genes: MetaCyc_GH2I_114_MONOMER or MetaCyc_GH2I_1735_MONOMER or MetaCyc_GH2I_1758_MONOMER

287. RXN66-480
   phytenate: C20H37O2 + ATP + CoA ⇌ phytenoyl-CoA: C41H68N7O17P3S + AMP + diphosphate(3-)  (intracellular)
   Genes: MetaCyc_GH2I_114_MONOMER or MetaCyc_GH2I_1735_MONOMER or MetaCyc_GH2I_1758_MONOMER

288. MNXR64149_i, EC 6.2.1.-
   diphosphate(3-) + AMP + a straight chain 2,3,4-saturated fatty acyl CoA ⇌ CoA + ATP + a straight chain 2,3,4-saturated fatty acid  (intracellular)
   Genes: MetaCyc_GH2I_114_MONOMER or MetaCyc_GH2I_1735_MONOMER or MetaCyc_GH2I_1758_MONOMER

289. MNXR64148_i, EC 1.2.1.-
   H2O + fatty aldehyde + NAD(+) ⇌ 2 H(+) + NADH(2-) + a straight chain 2,3,4-saturated fatty acid  (intracellular)
   Genes: MetaCyc_GH2I_2418_MONOMER

290. MNXR23949_i, EC 1.3.1.9
   H(+) + NADH(2-) + a trans hex-2-enoyl-[acp] ⇌ a hexanoyl-[acp] + NAD(+)  (intracellular)

291. MNXR63793_i, EC 2.3.1.41
   H(+) + a hexanoyl-[acp] + malonyl-CoA ⇌ CoA + CO(2) + a 3-oxo-octanoyl-[acp]  (intracellular)
   Genes: MetaCyc_GH2I_108_MONOMER